Purine metabolism in Enterococcus casseliflavus EC20
Subsystem of Path2Models BMID000000142400, a genome-scale metabolic model of Enterococcus casseliflavus EC20. It holds 69 reactions and 76 genes.
The model assigns no subsystems; reactions are grouped by the KEGG pathway of their KEGG reaction, so a group may be only a fragment of its pathway. Arrows are two-way because the pipeline did not curate directions.

reaction | equation | compartment | EC | gene rule | PMID
ATP:pyruvate 2-O-phosphotransferase | pyruvate + ATP ⇌ H(+) + ADP + phosphoenolpyruvate | intracellular | 2.7.1.40 | ECBG_02946 | -
GTP:pyruvate 2-O-phosphotransferase | H(+) + pyruvate + GTP ⇌ H(+) + GDP(2-) + phosphoenolpyruvate | intracellular | 2.7.1.40 | ECBG_02946 | -
2'-Deoxyguanosine 5'-diphosphate:oxidized-thioredoxin 2'-oxidoreductase | thioredoxin + GDP(2-) ⇌ thioredoxin disulfide + H2O + dGDP | intracellular | 1.17.4.1 | ECBG_00059 or ECBG_00060 or ECBG_00136 | -
ATP:dGMP phosphotransferase | dGDP + ADP ⇌ ATP + dGMP(2-) | intracellular | 2.7.4.12, 2.7.4.8 | ECBG_02986 | -
dGTP:pyruvate 2-O-phosphotransferase | pyruvate + dGTP(3-) ⇌ H(+) + dGDP + phosphoenolpyruvate | intracellular | 2.7.1.40 | ECBG_02946 | -
ATP:dGDP phosphotransferase | H(+) + ATP + dGDP ⇌ dGTP(3-) + ADP | intracellular | 2.7.4.6 | ECBG_02946 | -
2'-Deoxyguanosine 5'-triphosphate:oxydized-thioredoxin 2'-oxidoreductase | thioredoxin + GTP ⇌ thioredoxin disulfide + H2O + dGTP(3-) | intracellular | 1.17.4.2 | ECBG_02061 | -
Deoxyguanosine 5'-triphosphate:DNA deoxynucleotidyltransferase (DNA-directed) | diphosphate(3-) + DNA ⇌ dGTP(3-) + DNA | intracellular | 2.7.7.7 | ECBG_00868 or ECBG_01149 or ECBG_01875 or ECBG_02047 or ECBG_02052 or ECBG_02212 or ECBG_02682 or ECBG_02944 | -
Deoxyadenosine 5'-triphosphate:DNA deoxynucleotidyltransferase (DNA-directed) | diphosphate(3-) + DNA ⇌ dATP + DNA | intracellular | 2.7.7.7 | ECBG_00868 or ECBG_01149 or ECBG_01875 or ECBG_02047 or ECBG_02052 or ECBG_02212 or ECBG_02682 or ECBG_02944 | -
2'-Deoxyadenosine 5'-triphosphate:oxydized-thioredoxin 2'-oxidoreductase | thioredoxin + ATP ⇌ thioredoxin disulfide + H2O + dATP | intracellular | 1.17.4.2 | ECBG_02061 | -
dATP:pyruvate 2-O-phosphotransferase | pyruvate + dATP ⇌ H(+) + dADP + phosphoenolpyruvate | intracellular | 2.7.1.40 | ECBG_02946 | -
2'-Deoxyadenosine 5'-diphosphate:oxidized-thioredoxin 2'-oxidoreductase | thioredoxin + ADP ⇌ thioredoxin disulfide + H2O + dADP | intracellular | 1.17.4.1 | ECBG_00059 or ECBG_00060 or ECBG_00136 | -
ATP:dAMP phosphotransferase | dADP + ADP ⇌ ATP + dAMP | intracellular | 2.7.4.11, 2.7.4.3 | ECBG_01409 | -
ATP:dADP phosphotransferase | ATP + dADP ⇌ dATP + ADP | intracellular | 2.7.4.6 | ECBG_02946 | -
IMP:L-aspartate ligase (GDP-forming) | H(+) + IMP(2-) + L-aspartate(1-) + GTP ⇌ 2 H(+) + GDP(2-) + N(6)-(1,2-dicarboxylatoethyl)-AMP(4-) + phosphate | intracellular | 6.3.4.4 | ECBG_01161 | -
N6-(1,2-dicarboxyethyl)AMP AMP-lyase (fumarate-forming) | AMP + fumarate(2-) ⇌ N(6)-(1,2-dicarboxylatoethyl)-AMP(4-) | intracellular | 4.3.2.2 | ECBG_02139 | -
ATP:GMP phosphotransferase | H(+) + GMP(3-) + ATP ⇌ GDP(2-) + ADP | intracellular | 2.7.4.8 | ECBG_02986 | -
polyribonucleotide:phosphate guanylyltransferase | A 3'-phosphopolynucleotide + phosphate ⇌ GDP(2-) + A 3'-phosphopolynucleotide | intracellular | 2.7.7.8 | ECBG_02449 | -
polyribonucleotide:phosphate adenylyltransferase | A 3'-phosphopolynucleotide + phosphate ⇌ A 3'-phosphopolynucleotide + ADP | intracellular | 2.7.7.8 | ECBG_02449 | -
ATP:polynucleotide adenylyltransferase | ATP + A 3'-phosphopolynucleotide ⇌ diphosphate(3-) + A 3'-phosphopolynucleotide | intracellular | 2.7.7.19, 2.7.7.48, 2.7.7.6 | ECBG_01413 or ECBG_02770 or ECBG_02987 or ECBG_03007 or ECBG_03008 | -
GTP:RNA guanylyltransferase (DNA-directed) | A 3'-phosphopolynucleotide + GTP ⇌ diphosphate(3-) + A 3'-phosphopolynucleotide | intracellular | 2.7.7.48, 2.7.7.6 | ECBG_01413 or ECBG_02770 or ECBG_02987 or ECBG_03007 or ECBG_03008 | -
5-phosphoribosylamine:diphosphate phospho-alpha-D-ribosyltransferase (glutamate-amidating) | H2O + L-glutamine zwitterion + 5-phosphoribosyl diphosphate ⇌ diphosphate(3-) + 5-phosphonato-D-ribosylaminium(1-) + L-glutamate | intracellular | 2.4.2.14 | ECBG_04244 | -
Xanthosine-5'-phosphate:L-glutamine amido-ligase (AMP-forming) | H2O + 5'-xanthylate(2-) + ATP + L-glutamine zwitterion ⇌ 2 H(+) + diphosphate(3-) + GMP(3-) + AMP + L-glutamate | intracellular | 6.3.4.1, 6.3.5.2 | ECBG_01360 | -
5'-Phosphoribosylformylglycinamide:L-glutamine amido-ligase (ADP-forming) | H2O + ATP + L-glutamine zwitterion + N(2)-formyl-N(1)-(5-phospho-D-ribosyl)glycinamide(2-) ⇌ H(+) + 2-(Formamido)-N1-(5-prime-phosphoribosyl)acetamidine + ADP + L-glutamate + phosphate | intracellular | 6.3.5.3 | ECBG_02144 or ECBG_02145 or ECBG_04245 | -
2-(Formamido)-N1-(5-phosphoribosyl)acetamidine cyclo-ligase (ADP-forming) | H(+) + ATP + 2-(Formamido)-N1-(5-prime-phosphoribosyl)acetamidine ⇌ H(+) + 5-amino-1-(5-phosphonato-D-ribosyl)imidazol-3-ium + ADP + phosphate | intracellular | 6.3.3.1 | ECBG_02149 | -
5-amino-1-(5-phospho-D-ribosyl)imidazole:carbon-dioxide ligase (ADP-forming) | 2 H(+) + 5-carboxylatoamino-1-(5-O-phosphonato-D-ribosyl)imidazole(3-) + ADP + phosphate ⇌ ATP + 5-amino-1-(5-phosphonato-D-ribosyl)imidazol-3-ium + bicarbonate | intracellular | 6.3.4.18 | ECBG_02138 | -
inosine-5'-phosphate:NADP+ oxidoreductase (aminating) | 2 H(+) + GMP(3-) + NADPH ⇌ IMP(2-) + NH4(+) + NADP(+) | intracellular | 1.6.6.8, 1.7.1.7 | ECBG_02154 | -
IMP:NAD+ oxidoreductase | H(+) + NADH(2-) + 5'-xanthylate(2-) ⇌ IMP(2-) + H2O + NAD(+) | intracellular | 1.1.1.205 | ECBG_01126 | -
IMP:diphosphate phospho-D-ribosyltransferase | hypoxanthine + 5-phosphoribosyl diphosphate ⇌ diphosphate(3-) + IMP(2-) | intracellular | 2.4.2.8 | ECBG_03164 | -
IMP 1,2-hydrolase (decyclizing) | IMP(2-) + H2O ⇌ 5-formamido-1-(5-phospho-D-ribosyl)imidazole-4-carboxamide(2-) | intracellular | 2.1.2.3, 3.5.4.10 | ECBG_02151 | -
10-Formyltetrahydrofolate:5'-phosphoribosyl-5-amino-4-imidazolecarboxamide formyltransferase | 10-formyltetrahydrofolate(2-) + 5-amino-1-(5-phospho-D-ribosyl)imidazole-4-carboxamide(2-) ⇌ 5-formamido-1-(5-phospho-D-ribosyl)imidazole-4-carboxamide(2-) + (6S)-5,6,7,8-tetrahydrofolate | intracellular | 2.1.2.3 | ECBG_02151 or ECBG_01000 or ECBG_02150 | -
5-formaminoimidazole-4-carboxamide-1-beta-D-ribofuranosyl 5'-monophosphate synthetase | ATP + 5-amino-1-(5-phospho-D-ribosyl)imidazole-4-carboxamide(2-) + formate ⇌ 5-formamido-1-(5-phospho-D-ribosyl)imidazole-4-carboxamide(2-) + ADP + phosphate | intracellular | 6.3.4.- | ECBG_02151 | -
10-Formyltetrahydrofolate:5'-phosphoribosylglycinamide formyltransferase | H(+) + N(2)-formyl-N(1)-(5-phospho-D-ribosyl)glycinamide(2-) + (6S)-5,6,7,8-tetrahydrofolate ⇌ 10-formyltetrahydrofolate(2-) + N(1)-(5-phospho-D-ribosyl)glycinamide(1-) | intracellular | 2.1.2.2 | ECBG_02150 or ECBG_01000 or ECBG_02151 | -
5-Phospho-D-ribosylamine:glycine ligase (ADP-forming) | H(+) + N(1)-(5-phospho-D-ribosyl)glycinamide(1-) + ADP + phosphate ⇌ glycine + ATP + 5-phosphonato-D-ribosylaminium(1-) | intracellular | 6.3.4.13 | ECBG_02152 | -
5'-Inosinate phosphoribohydrolase | hypoxanthine + D-ribose 5-phosphate ⇌ IMP(2-) + H2O | intracellular | 3.2.2.12 | ECBG_03164 | -
AMP:diphosphate phospho-D-ribosyltransferase | adenine + 5-phosphoribosyl diphosphate ⇌ diphosphate(3-) + AMP | intracellular | 2.4.2.7, 2.4.2.8 | ECBG_01043 | -
Xanthosine-5'-phosphate:ammonia ligase (AMP-forming) | 2 H(+) + diphosphate(3-) + GMP(3-) + AMP ⇌ NH4(+) + 5'-xanthylate(2-) + ATP | intracellular | 6.3.4.1, 6.3.5.2 | ECBG_01360 | -
Ureidoglycine aminohydrolase | H2O + (S)-2-ureidoglycine ⇌ NH4(+) + (-)-ureidoglycolate | intracellular | 3.5.3.-, 3.5.3.9 | ECBG_00214 | -
allantoate amidinohydrolase (decarboxylating) | 2 H(+) + H2O + allantoate ⇌ CO(2) + NH4(+) + (S)-2-ureidoglycine | intracellular | 3.5.3.9 | ECBG_00213 | -
ATP:carbamate phosphotransferase | 2 H(+) + carbamoyl phosphate(2-) + ADP ⇌ CO(2) + NH4(+) + ATP | intracellular | 2.7.2.2 | ECBG_00219 or ECBG_00231 or ECBG_03143 | -
Deoxyadenosine aminohydrolase | H(+) + H2O + 2'-deoxyadenosine ⇌ NH4(+) + 2'-deoxyinosine | intracellular | 3.5.4.17, 3.5.4.4 | ECBG_02705 | -
Deoxyinosine:orthophosphate ribosyltransferase | hypoxanthine + 2-deoxy-alpha-D-ribose 1-phosphate(2-) ⇌ phosphate + 2'-deoxyinosine | intracellular | 2.4.2.1, 2.4.2.4 | ECBG_01372 or ECBG_01373 | -
Adenosine aminohydrolase | H(+) + H2O + adenosine ⇌ NH4(+) + inosine | intracellular | 3.5.4.4 | ECBG_02705 | -
inosine:phosphate alpha-D-ribosyltransferase | hypoxanthine + alpha-D-ribose 1-phosphate(2-) ⇌ inosine + phosphate | intracellular | 2.4.2.1, 2.4.2.15, 2.4.2.44 | ECBG_01372 or ECBG_01373 | -
(S)-Ureidoglycolate:NAD+ oxidoreductase | H(+) + NADH(2-) + oxalurate ⇌ (-)-ureidoglycolate + NAD(+) | intracellular | 1.1.1.154 | ECBG_00215 or ECBG_00233 | -
(S)-Ureidoglycolate:NADP+ oxidoreductase | H(+) + oxalurate + NADPH ⇌ (-)-ureidoglycolate + NADP(+) | intracellular | 1.1.1.154 | ECBG_00215 or ECBG_00233 | -
XMP:pyrophosphate phosphoribosyltransferase | 9H-xanthine + 5-phosphoribosyl diphosphate ⇌ diphosphate(3-) + 5'-xanthylate(2-) | intracellular | 2.4.2.22, 2.4.2.8 | ECBG_03164 or ECBG_02135 | -
GMP:diphosphate 5-phospho-alpha-D-ribosyltransferase | guanine + 5-phosphoribosyl diphosphate ⇌ diphosphate(3-) + GMP(3-) | intracellular | 2.4.2.22, 2.4.2.7, 2.4.2.8 | ECBG_03164 or ECBG_02135 or ECBG_01043 | -
1-(5'-Phosphoribosyl)-5-amino-4-imidazolecarboxamide:pyrophosphate phosphoribosyltransferase | 5-phosphoribosyl diphosphate + 5-amino-4-imidazolecarboxyamide ⇌ diphosphate(3-) + 5-amino-1-(5-phospho-D-ribosyl)imidazole-4-carboxamide(2-) | intracellular | 2.4.2.7 | ECBG_01043 | -
1-(5'-Phosphoribosyl)-5-amino-4-(N-succinocarboxamide)-imidazole AMP-lyase | (2S)-2-[5-amino-1-(5-O-phosphonato-beta-D-ribosyl)imidazole-4-carboxamido]succinate ⇌ 5-amino-1-(5-phospho-D-ribosyl)imidazole-4-carboxamide(2-) + fumarate(2-) | intracellular | 4.3.2.2 | ECBG_02139 | -
ATP:GDP phosphotransferase | H(+) + GTP + ADP ⇌ ATP + GDP(2-) | intracellular | 2.7.4.6, 2.7.4.8 | ECBG_02946 | -
ATP:D-ribose-5-phosphate diphosphotransferase | H(+) + AMP + 5-phosphoribosyl diphosphate ⇌ ATP + D-ribose 5-phosphate | intracellular | 2.7.6.1 | ECBG_02337 or ECBG_02977 | -
D-Ribose 1,5-phosphomutase | alpha-D-ribose 1-phosphate(2-) ⇌ D-ribose 5-phosphate | intracellular | 5.4.2.2, 5.4.2.7 | ECBG_01371 or ECBG_00703 | -
ADP-ribose ribophosphohydrolase | H2O + ADP-D-ribose ⇌ 2 H(+) + AMP + D-ribose 5-phosphate | intracellular | 3.6.1.-, 3.6.1.13, 3.6.1.21, 3.6.1.53 | ECBG_02329 | -
1-(5-Phosphoribosyl)-5-amino-4-carboxyimidazole:L-aspartate ligase (ADP-forming) | H(+) + (2S)-2-[5-amino-1-(5-O-phosphonato-beta-D-ribosyl)imidazole-4-carboxamido]succinate + ADP + phosphate ⇌ ATP + L-aspartate(1-) + 5-amino-1-(5-phosphonato-D-ribosyl)imidazole-4-carboxylate | intracellular | 6.3.2.6 | ECBG_02143 | -
5-carboxyamino-1-(5-phospho-D-ribosyl)imidazole carboxymutase | 5-amino-1-(5-phosphonato-D-ribosyl)imidazole-4-carboxylate ⇌ 5-carboxylatoamino-1-(5-O-phosphonato-D-ribosyl)imidazole(3-) | intracellular | 5.4.99.18 | ECBG_02137 | -
ATP:AMP phosphotransferase | AMP + ATP ⇌ 2 ADP | intracellular | 2.7.4.3 | ECBG_01409 | -
Adenosine:phosphate alpha-D-ribosyltransferase | adenosine + phosphate ⇌ adenine + alpha-D-ribose 1-phosphate(2-) | intracellular | 2.4.2.1, 2.4.2.28 | ECBG_01372 or ECBG_01373 | -
Deoxyadenosine:orthophosphate ribosyltransferase | adenine + 2-deoxy-alpha-D-ribose 1-phosphate(2-) ⇌ 2'-deoxyadenosine + phosphate | intracellular | 2.4.2.1, 2.4.2.4 | ECBG_01372 or ECBG_01373 | -
Adenosine ribohydrolase | H2O + adenosine ⇌ adenine + beta-D-ribose | intracellular | 3.2.2.1, 3.2.2.7, 3.2.2.8 | ECBG_01372 or ECBG_01373 | -
Xanthosine:orthophosphate ribosyltransferase | 9H-xanthine + alpha-D-ribose 1-phosphate(2-) ⇌ xanthosine + phosphate | intracellular | 2.4.2.-, 2.4.2.1 | ECBG_01372 or ECBG_01373 | -
guanosine:phosphate alpha-D-ribosyltransferase | guanine + alpha-D-ribose 1-phosphate(2-) ⇌ guanosine + phosphate | intracellular | 2.4.2.1, 2.4.2.15 | ECBG_01372 or ECBG_01373 | -
Deoxyguanosine:orthophosphate ribosyltransferase | guanine + 2-deoxy-alpha-D-ribose 1-phosphate(2-) ⇌ 2'-deoxyguanosine + phosphate | intracellular | 2.4.2.1, 2.4.2.4 | ECBG_01372 or ECBG_01373 | -
Allantoin amidohydrolase | H2O + Allantoin ⇌ H(+) + allantoate | intracellular | 3.5.2.5 | ECBG_00205 | -
ATP:GTP 3'-diphosphotransferase | H(+) + AMP + guanosine 3'-diphosphate 5'-triphosphate ⇌ ATP + GTP | intracellular | 2.7.6.5 | ECBG_02004 or ECBG_02306 | -
2',3'-Cyclic GMP 3'-nucleotidohydrolase | H2O + 2',3'-cyclic GMP ⇌ H(+) + 3'-GMP | intracellular | 3.1.4.16 | ECBG_02423 | -
2',3'-Cyclic AMP 3'-nucleotidohydrolase | H2O + 2',3'-cyclic AMP ⇌ H(+) + 3'-AMP | intracellular | 3.1.4.16 | ECBG_02423 | -
ATP phosphohydrolase | H2O + ATP ⇌ H(+) + ADP + phosphate | intracellular | 3.6.3.6 | ECBG_00432 or ECBG_00433 or ECBG_00434 or ECBG_00435 or ECBG_00436 or ECBG_00437 or ECBG_00438 or ECBG_00439 or ECBG_01782 or ECBG_01783 or ECBG_01784 or ECBG_01785 or ECBG_01786 or ECBG_01787 or ECBG_01788 or ECBG_01789 | -
ATP:ADP phosphatransferase | ATP + ADP ⇌ ATP + ADP | intracellular | 2.4.2.12, 2.7.4.6, 3.6.4.10 | ECBG_02946 | -